Cardiolipin Biosynthesis CL(a-13:0/18:2(9Z,11Z)/18:2(9Z,11Z)/i-20:0) (SMP0043336, PW044240)

Organism: Homo sapiens
Category: Metabolite Pathway / Disease

Summary
Cardiolipin (CL) is an important component of the inner mitochondrial membrane where it constitutes about 20% of the total lipid composition. It is essential for the optimal function of numerous enzymes that are involved in mitochondrial energy metabolism. (Wikipedia) Cardiolipin biosynthesis occurs mainly in the mitochondria, but there also exists an alternative synthesis route for CDP-diacylglycerol that takes place in the endoplasmic reticulum. This second route may supplement this pathway. All membrane-localized enzymes are coloured dark green in the image. First, dihydroxyacetone phosphate (or glycerone phosphate) from glycolysis is used by the cytosolic enzyme glycerol-3-phosphate dehydrogenase [NAD(+)] to synthesize sn-glycerol 3-phosphate. Second, the mitochondrial outer membrane enzyme glycerol-3-phosphate acyltransferase esterifies an acyl-group to the sn-1 position of sn-glycerol 3-phosphate to form 1-acyl-sn-glycerol 3-phosphate (lysophosphatidic acid or LPA). Third, the enzyme 1-acyl-sn-glycerol-3-phosphate acyltransferase converts LPA into phosphatidic acid (PA or 1,2-diacyl-sn-glycerol 3-phosphate) by esterifying an acyl-group to the sn-2 position of the glycerol backbone. PA is then transferred to the inner mitochondrial membrane to continue cardiolipin synthesis. Fourth, magnesium-dependent phosphatidate cytidylyltransferase catalyzes the conversion of PA into CDP-diacylglycerol. Fifth, CDP-diacylglycerol--glycerol-3-phosphate 3-phosphatidyltransferase synthesizes phosphatidylglycerophosphate (PGP). Sixth, phosphatidylglycerophosphatase and protein-tyrosine phosphatase dephosphorylates PGP to form phosphatidylglycerol (PG). Last, cardiolipin synthase catalyzes the synthesis of cardiolipin by transferring a phosphatidyl group from a second CDP-diacylglycerol to PG. It requires a divalent metal cation cofactor. Newly synthesized cardiolipins undergo remodeling, a process carried out by the enzyme tafazzin. A mutated tafazzin gene disrupts this post-synthetic remodeling and causes Barth syndrome (BTHS), an X-linked human disease (PMID: 16973164). BTHS patients seem to lack acyl specificity and consequently, many potential cardiolipin species can exist (PMID: 16226238).

Proteins
Phosphatidate cytidylyltransferase 2 (CDS2, O95674); Cardiolipin synthase (CRLS1, Q9UJA2); CDP-diacylglycerol--glycerol-3-phosphate 3-phosphatidyltransferase, mitochondrial (PGS1, Q32NB8); Glycerol-3-phosphate acyltransferase 1, mitochondrial (GPAM, Q9HCL2); Glycerol-3-phosphate dehydrogenase [NAD(+)], cytoplasmic (GPD1, P21695); Phosphatidylglycerophosphatase and protein-tyrosine phosphatase 1 (PTPMT1, Q8WUK0); 1-acyl-sn-glycerol-3-phosphate acyltransferase epsilon (AGPAT5, Q9NUQ2)

Metabolites
(9Z,11Z)-Octadecadienoyl-CoA; Anteisotridecanoyl-CoA; CDP-DG(18:2(9Z,11Z)/i-20:0); CDP-DG(a-13:0/18:2(9Z,11Z)); CL(a-13:0/18:2(9Z,11Z)/18:2(9Z,11Z)/i-20:0); Coenzyme A; Cytidine monophosphate; Cytidine triphosphate; Dihydroxyacetone phosphate; Glycerol 3-phosphate; Hydrogen Ion; LPA(a-13:0/0:0); NAD; NADH; PA(a-13:0/18:2(9Z,11Z)); PG(a-13:0/18:2(9Z,11Z)); PGP(a-13:0/18:2(9Z,11Z)); Phosphate; Pyrophosphate; Water

Reactions
1. NADH + Dihydroxyacetone phosphate + Hydrogen Ion => NAD + Glycerol 3-phosphate; enzyme: Glycerol-3-phosphate dehydrogenase [NAD(+)], cytoplasmic (GPD1)
2. Anteisotridecanoyl-CoA + Glycerol 3-phosphate => Coenzyme A + LPA(a-13:0/0:0); enzyme: Glycerol-3-phosphate acyltransferase 1, mitochondrial (GPAM)
3. LPA(a-13:0/0:0) + (9Z,11Z)-Octadecadienoyl-CoA => Coenzyme A + PA(a-13:0/18:2(9Z,11Z)); enzyme: 1-acyl-sn-glycerol-3-phosphate acyltransferase epsilon (AGPAT5)
4. Cytidine triphosphate + PA(a-13:0/18:2(9Z,11Z)) => CDP-DG(a-13:0/18:2(9Z,11Z)) + Pyrophosphate; enzyme: Phosphatidate cytidylyltransferase 2 (CDS2); EC 2.7.7.41
5. CDP-DG(a-13:0/18:2(9Z,11Z)) + Glycerol 3-phosphate => Cytidine monophosphate + PGP(a-13:0/18:2(9Z,11Z)); enzyme: CDP-diacylglycerol--glycerol-3-phosphate 3-phosphatidyltransferase, mitochondrial (PGS1); EC 2.7.8.5
6. Water + PGP(a-13:0/18:2(9Z,11Z)) => PG(a-13:0/18:2(9Z,11Z)) + Phosphate; enzyme: Phosphatidylglycerophosphatase and protein-tyrosine phosphatase 1 (PTPMT1)
7. PG(a-13:0/18:2(9Z,11Z)) + CDP-DG(18:2(9Z,11Z)/i-20:0) => Cytidine monophosphate + CL(a-13:0/18:2(9Z,11Z)/18:2(9Z,11Z)/i-20:0); enzyme: Cardiolipin synthase (CRLS1)

Linked pathways
Glycolysis via Dihydroxyacetone phosphate

References
PMID 16678169, PMID 21173190, PMID 22409430, PMID 18238778, PMID 16460752, PMID 24549054, PMID 7772607, PMID 14702039, PMID 17974005